Fatty acid biosynthesis in Streptococcus pyogenes serotype M49 (strain NZ131)
Subsystem of Path2Models BMID000000140874, a genome-scale metabolic model of Streptococcus pyogenes serotype M49 (strain NZ131). It holds 48 reactions and 14 genes.
The model assigns no subsystems; reactions are grouped by the KEGG pathway of their KEGG reaction, so a group may be only a fragment of its pathway. Arrows are two-way because the pipeline did not curate directions.

1. Hexadecanoyl-[acyl-carrier protein]:malonyl-CoA C-acyltransferase(decarboxylating, oxoacyl- and enoyl-reducing) (MNXR1835_i), EC 1.3.1.9, 2.3.1.86
   H(+) + NADH(2-) + trans-Hexadec-2-enoyl-[acp] ⇌ NAD(+) + palmitoyl-[acyl-carrier protein]  (intracellular)
   Genes: Spy49_1367c

2. R07762 (MNXR36453_i), EC 2.3.1.179, 2.3.1.199, 2.3.1.41
   CO(2) + 3-Oxostearoyl-[acp] + holo-[acyl-carrier protein] ⇌ carboxyacetyl-[acyl-carrier protein] + palmitoyl-[acyl-carrier protein]  (intracellular)
   Genes: Spy49_1364c

3. Oleoyl-[acyl-carrier protein] hydrolase (MNXR26748_i), EC 2.3.1.85, 3.1.2.14
   H2O + palmitoyl-[acyl-carrier protein] ⇌ H(+) + palmitate + holo-[acyl-carrier protein]  (intracellular)
   Genes: Spy49_0820

4. R08163 (MNXR36491_i), EC 3.1.2.14
   stearate + holo-[acyl-carrier protein] ⇌ Octadecanoyl-[acyl-carrier protein] + H2O  (intracellular)
   Genes: Spy49_0820

5. R07765 (MNXR1839_i), EC 1.3.1.93
   H(+) + NADH(2-) + (2E)-Octadecenoyl-[acp] ⇌ Octadecanoyl-[acyl-carrier protein] + NAD(+)  (intracellular)
   Genes: Spy49_1367c

6. Tetradecanoyl-[acyl-carrier protein]:malonyl-CoA C-acyltransferase(decarboxylating, oxoacyl- and enoyl-reducing) (MNXR1831_i), EC 1.3.1.9, 2.3.1.86
   H(+) + NADH(2-) + trans-Tetradec-2-enoyl-[acp] ⇌ myristoyl-[acyl-carrier protein] + NAD(+)  (intracellular)
   Genes: Spy49_1367c

7. R08159 (MNXR26747_i), EC 3.1.2.14
   H2O + myristoyl-[acyl-carrier protein] ⇌ H(+) + myristate + holo-[acyl-carrier protein]  (intracellular)
   Genes: Spy49_0820

8. Oleoyl-[acyl-carrier-protein] hydrolase (MNXR35767_i), EC 3.1.2.14
   oleate + holo-[acyl-carrier protein] ⇌ Oleoyl-[acyl-carrier protein] + H2O  (intracellular)
   Genes: Spy49_0820

9. Dodecanoyl-[acyl-carrier-protein] hydrolase (MNXR36855_i), EC 3.1.2.14, 3.1.2.21
   H2O + a dodecanoyl-[acp] ⇌ H(+) + laurate + holo-[acyl-carrier protein]  (intracellular)
   Genes: Spy49_0820

10. acetyl-CoA:[acyl-carrier-protein] S-acetyltransferase (MNXR35617_i), EC 2.3.1.179, 2.3.1.180, 2.3.1.38, 2.3.1.41, 2.3.1.85, 2.3.1.86
   CoA + acetyl-[acyl-carrier protein] ⇌ acetyl-CoA(4-) + holo-[acyl-carrier protein]  (intracellular)
   Genes: Spy49_1369c

11. Acyl-[acyl-carrier-protein]:malonyl-[acyl-carrier-protein] C-acyltransferase (decarboxylating) (MNXR36022_i), EC 2.3.1.179, 2.3.1.180, 2.3.1.41, 2.3.1.85, 2.3.1.86
   acetyl-[acyl-carrier protein] + carboxyacetyl-[acyl-carrier protein] ⇌ acetoacetyl-[acyl-carrier protein] + CO(2) + holo-[acyl-carrier protein]  (intracellular)
   Genes: Spy49_1369c or Spy49_1364c

12. Tetradecanoyl-[acyl-carrier protein]:malonyl-[acyl-carrier-protein] C-acyltransferase (decarboxylating) (MNXR36129_i), EC 2.3.1.179, 2.3.1.180, 2.3.1.41, 2.3.1.85, 2.3.1.86
   CO(2) + 3-oxopalmitoyl-[acyl-carrier protein] + holo-[acyl-carrier protein] ⇌ carboxyacetyl-[acyl-carrier protein] + myristoyl-[acyl-carrier protein]  (intracellular)
   Genes: Spy49_1364c

13. dodecanoyl-[acyl-carrier-protein]:malonyl-[acyl-carrier-protein] C-acyltransferase (decarboxylating) (MNXR54913_i), EC 2.3.1.179, 2.3.1.180, 2.3.1.41, 2.3.1.85, 2.3.1.86
   CO(2) + 3-Oxotetradecanoyl-[acp] + holo-[acyl-carrier protein] ⇌ carboxyacetyl-[acyl-carrier protein] + a dodecanoyl-[acp]  (intracellular)
   Genes: Spy49_1364c

14. Dodecanoyl-[acyl-carrier protein]:malonyl-CoA C-acyltransferase(decarboxylating, oxoacyl- and enoyl-reducing) (MNXR55308_i), EC 1.3.1.9, 2.3.1.86
   H(+) + NADH(2-) + trans-Dodec-2-enoyl-[acp] ⇌ a dodecanoyl-[acp] + NAD(+)  (intracellular)
   Genes: Spy49_1367c

15. Dodecanoyl-[acyl-carrier protein]: malonyl-CoA C-acyltransferase(decarboxylating, oxoacyl- and enoyl-reducing and thioester-hydrolysing) (MNXR55309_i), EC 1.3.1.10, 2.3.1.85
   H(+) + trans-Dodec-2-enoyl-[acp] + NADPH ⇌ NADP(+) + a dodecanoyl-[acp]  (intracellular)
   Genes: Spy49_1367c

16. R07763 (MNXR192_i), EC 1.1.1.100
   H(+) + 3-Oxostearoyl-[acp] + NADPH ⇌ 3-Hydroxyoctadecanoyl-[acp] + NADP(+)  (intracellular)
   Genes: Spy49_0372 or Spy49_1365c

17. R07764 (MNXR148_i), EC 4.2.1.134
   H2O + (2E)-Octadecenoyl-[acp] ⇌ 3-Hydroxyoctadecanoyl-[acp]  (intracellular)
   Genes: Spy49_1362c

18. (3R)-3-Hydroxypalmitoyl-[acyl-carrier-protein]:NADP+ oxidoreductase (MNXR190_i), EC 1.1.1.100, 2.3.1.85, 2.3.1.86
   H(+) + 3-oxopalmitoyl-[acyl-carrier protein] + NADPH ⇌ (3R)-3-Hydroxypalmitoyl-[acyl-carrier protein] + NADP(+)  (intracellular)
   Genes: Spy49_0372 or Spy49_1365c

19. (3R)-3-Hydroxypalmitoyl-[acyl-carrier-protein] hydro-lyase (MNXR146_i), EC 2.3.1.85, 2.3.1.86, 4.2.1.59, 4.2.1.61
   H2O + trans-Hexadec-2-enoyl-[acp] ⇌ (3R)-3-Hydroxypalmitoyl-[acyl-carrier protein]  (intracellular)
   Genes: Spy49_1362c

20. (3R)-3-Hydroxytetradecanoyl-[acyl-carrier-protein]:NADP+ oxidoreductase (MNXR188_i), EC 1.1.1.100, 2.3.1.85, 2.3.1.86
   H(+) + 3-Oxotetradecanoyl-[acp] + NADPH ⇌ (3R)-3-Hydroxytetradecanoyl-[acyl-carrier protein] + NADP(+)  (intracellular)
   Genes: Spy49_0372 or Spy49_1365c

21. (3R)-3-Hydroxypalmitoyl-[acyl-carrier-protein] hydro-lyase (MNXR144_i), EC 2.3.1.85, 2.3.1.86, 4.2.1.59, 4.2.1.61
   H2O + trans-Tetradec-2-enoyl-[acp] ⇌ (3R)-3-Hydroxytetradecanoyl-[acyl-carrier protein]  (intracellular)
   Genes: Spy49_1362c

22. (3R)-3-Hydroxydodecanoyl-[acyl-carrier-protein]:NADP+ oxidoreductase (MNXR186_i), EC 1.1.1.100, 2.3.1.85, 2.3.1.86
   H(+) + 3-Oxododecanoyl-[acp] + NADPH ⇌ (R)-3-Hydroxydodecanoyl-[acp] + NADP(+)  (intracellular)
   Genes: Spy49_0372 or Spy49_1365c

23. (3R)-3-Hydroxybutanoyl-[acyl-carrier-protein] hydro-lyase (MNXR142_i), EC 2.3.1.85, 2.3.1.86, 4.2.1.58, 4.2.1.59, 4.2.1.60, 4.2.1.61
   H2O + trans-Dodec-2-enoyl-[acp] ⇌ (R)-3-Hydroxydodecanoyl-[acp]  (intracellular)
   Genes: Spy49_1362c

24. (3R)-3-Hydroxydecanoyl-[acyl-carrier-protein]:NADP+ oxidoreductase (MNXR185_i), EC 1.1.1.100, 2.3.1.85, 2.3.1.86
   H(+) + 3-Oxodecanoyl-[acp] + NADPH ⇌ (3R)-3-Hydroxydecanoyl-[acyl-carrier protein] + NADP(+)  (intracellular)
   Genes: Spy49_0372 or Spy49_1365c

25. (3R)-3-Hydroxybutanoyl-[acyl-carrier-protein] hydro-lyase (MNXR141_i), EC 2.3.1.85, 2.3.1.86, 4.2.1.58, 4.2.1.59, 4.2.1.60, 4.2.1.61
   H2O + trans-Dec-2-enoyl-[acp] ⇌ (3R)-3-Hydroxydecanoyl-[acyl-carrier protein]  (intracellular)
   Genes: Spy49_1362c

26. (3R)-3-Hydroxyoctanoyl-[acyl-carrier-protein]:NADP+ oxidoreductase (MNXR196_i), EC 1.1.1.100, 2.3.1.85, 2.3.1.86
   H(+) + 3-Oxooctanoyl-[acp] + NADPH ⇌ (3R)-3-Hydroxyoctanoyl-[acyl-carrier protein] + NADP(+)  (intracellular)
   Genes: Spy49_0372 or Spy49_1365c

27. (3R)-3-Hydroxybutanoyl-[acyl-carrier-protein] hydro-lyase (MNXR152_i), EC 2.3.1.85, 2.3.1.86, 4.2.1.58, 4.2.1.59, 4.2.1.61
   H2O + trans-Oct-2-enoyl-[acp] ⇌ (3R)-3-Hydroxyoctanoyl-[acyl-carrier protein]  (intracellular)
   Genes: Spy49_1362c

28. (3R)-3-Hydroxyhexanoyl-[acyl-carrier-protein]:NADP+ oxidoreductase (MNXR195_i), EC 1.1.1.100, 2.3.1.85, 2.3.1.86
   H(+) + 3-Oxohexanoyl-[acp] + NADPH ⇌ (R)-3-Hydroxyhexanoyl-[acp] + NADP(+)  (intracellular)
   Genes: Spy49_0372 or Spy49_1365c

29. (3R)-3-Hydroxybutanoyl-[acyl-carrier-protein] hydro-lyase (MNXR151_i), EC 2.3.1.85, 2.3.1.86, 4.2.1.58, 4.2.1.59
   H2O + trans-Hex-2-enoyl-[acp] ⇌ (R)-3-Hydroxyhexanoyl-[acp]  (intracellular)
   Genes: Spy49_1362c

30. (3R)-3-Hydroxybutanoyl-[acyl-carrier protein]:NADP+ oxidoreductase (MNXR15709_i), EC 1.1.1.100, 2.3.1.85, 2.3.1.86
   H(+) + acetoacetyl-[acyl-carrier protein] + NADPH ⇌ NADP(+) + (3R)-3-Hydroxybutanoyl-[acyl-carrier protein]  (intracellular)
   Genes: Spy49_0372 or Spy49_1365c

31. (3R)-3-Hydroxybutanoyl-[acyl-carrier-protein] hydro-lyase (MNXR7646_i), EC 4.2.1.58, 4.2.1.59
   H2O + But-2-enoyl-[acyl-carrier protein] ⇌ (3R)-3-Hydroxybutanoyl-[acyl-carrier protein]  (intracellular)
   Genes: Spy49_1362c

32. Hexadecanoyl-[acyl-carrier protein:malonyl-CoA C-acyltransferase(decarboxylating, oxoacyl- and enoyl-reducing and thioester-hydrolysing) (MNXR1836_i), EC 1.3.1.10, 2.3.1.85
   H(+) + trans-Hexadec-2-enoyl-[acp] + NADPH ⇌ NADP(+) + palmitoyl-[acyl-carrier protein]  (intracellular)
   Genes: Spy49_1367c

33. Tetradecanoyl-[acyl-carrier protein]:malonyl-CoA C-acyltransferase(decarboxylating, oxoacyl- and enoyl-reducing and thioester-hydrolysing) (MNXR1832_i), EC 1.3.1.10, 2.3.1.85
   H(+) + trans-Tetradec-2-enoyl-[acp] + NADPH ⇌ NADP(+) + myristoyl-[acyl-carrier protein]  (intracellular)
   Genes: Spy49_1367c

34. Decanoyl-[acyl-carrier protein]:malonyl-CoA C-acyltransferase(decarboxylating, oxoacyl- and enoyl-reducing and thioester-hydrolysing) (MNXR1826_i), EC 1.3.1.10, 2.3.1.85
   H(+) + trans-Dec-2-enoyl-[acp] + NADPH ⇌ decanoyl-[acyl-carrier protein] + NADP(+)  (intracellular)
   Genes: Spy49_1367c

35. Decanoyl-[acyl-carrier protein]:malonyl-CoA C-acyltransferase(decarboxylating, oxoacyl- and enoyl-reducing) (MNXR1825_i), EC 1.3.1.9, 2.3.1.86
   H(+) + NADH(2-) + trans-Dec-2-enoyl-[acp] ⇌ decanoyl-[acyl-carrier protein] + NAD(+)  (intracellular)
   Genes: Spy49_1367c

36. Decanoyl-[acyl-carrier protein]:malonyl-[acyl-carrier-protein] C-acyltransferase (decarboxylating) (MNXR36128_i), EC 2.3.1.179, 2.3.1.180, 2.3.1.41, 2.3.1.85, 2.3.1.86
   CO(2) + 3-Oxododecanoyl-[acp] + holo-[acyl-carrier protein] ⇌ decanoyl-[acyl-carrier protein] + carboxyacetyl-[acyl-carrier protein]  (intracellular)
   Genes: Spy49_1364c

37. Octanoyl-[acyl-carrier protein]:malonyl-[acyl-carrier-protein] C-acyltransferase (decarboxylating) (MNXR36127_i), EC 2.3.1.179, 2.3.1.180, 2.3.1.41, 2.3.1.85, 2.3.1.86
   CO(2) + 3-Oxodecanoyl-[acp] + holo-[acyl-carrier protein] ⇌ carboxyacetyl-[acyl-carrier protein] + octanoyl-[acyl-carrier protein]  (intracellular)
   Genes: Spy49_1364c

38. hexanoyl-[acyl-carrier protein]:malonyl-[acyl-carrier-protein] C-acyltransferase (decarboxylating) (MNXR36126_i), EC 2.3.1.179, 2.3.1.180, 2.3.1.41, 2.3.1.85, 2.3.1.86
   CO(2) + 3-Oxooctanoyl-[acp] + holo-[acyl-carrier protein] ⇌ carboxyacetyl-[acyl-carrier protein] + Hexanoyl-[acp]  (intracellular)
   Genes: Spy49_1364c

39. Hexanoyl-[acyl-carrier protein]:malonyl-CoA C-acyltransferase(decarboxylating, oxoacyl- and enoyl-reducing) (MNXR1845_i), EC 1.3.1.9, 2.3.1.86
   H(+) + NADH(2-) + trans-Hex-2-enoyl-[acp] ⇌ Hexanoyl-[acp] + NAD(+)  (intracellular)
   Genes: Spy49_1367c

40. Hexanoyl-[acyl-carrier protein]:oxoacyl- and enoyl-reducing and thioester-hydrolysing) (MNXR1846_i), EC 1.3.1.10, 2.3.1.85
   H(+) + trans-Hex-2-enoyl-[acp] + NADPH ⇌ Hexanoyl-[acp] + NADP(+)  (intracellular)
   Genes: Spy49_1367c

41. Octanoyl-[acyl-carrier protein]:malonyl-CoA C-acyltransferase(decarboxylating, oxoacyl- and enoyl-reducing and thioester-hydrolysing) (MNXR1848_i), EC 1.3.1.10, 2.3.1.85
   H(+) + trans-Oct-2-enoyl-[acp] + NADPH ⇌ NADP(+) + octanoyl-[acyl-carrier protein]  (intracellular)
   Genes: Spy49_1367c

42. Butyryl-[acyl-carrier protein]:malonyl-CoA C-acyltransferase(decarboxylating, oxoacyl- and enoyl-reducing and thioester-hydrolysing) (MNXR1844_i), EC 1.3.1.10
   H(+) + But-2-enoyl-[acyl-carrier protein] + NADPH ⇌ Butyryl-[acp] + NADP(+)  (intracellular)
   Genes: Spy49_1367c

43. Butyryl-[acyl-carrier protein]:malonyl-CoA C-acyltransferase(decarboxylating, oxoacyl- and enoyl-reducing) (MNXR1843_i), EC 1.3.1.9, 2.3.1.86
   H(+) + NADH(2-) + But-2-enoyl-[acyl-carrier protein] ⇌ Butyryl-[acp] + NAD(+)  (intracellular)
   Genes: Spy49_1367c

44. butyryl-[acyl-carrier protein]:malonyl-[acyl-carrier-protein] C-acyltransferase (decarboxylating) (MNXR36125_i), EC 2.3.1.179, 2.3.1.180, 2.3.1.41, 2.3.1.85, 2.3.1.86
   CO(2) + 3-Oxohexanoyl-[acp] + holo-[acyl-carrier protein] ⇌ carboxyacetyl-[acyl-carrier protein] + Butyryl-[acp]  (intracellular)
   Genes: Spy49_1364c

45. Malonyl-CoA:[acyl-carrier-protein] S-malonyltransferase (MNXR35619_i), EC 2.3.1.0, 2.3.1.39, 2.3.1.85, 2.3.1.86
   CoA + carboxyacetyl-[acyl-carrier protein] ⇌ malonyl-CoA(5-) + holo-[acyl-carrier protein]  (intracellular)
   Genes: Spy49_1366c

46. Acetyl-CoA:carbon-dioxide ligase (ADP-forming) (MNXR358_i), EC 6.4.1.2
   H(+) + malonyl-CoA(5-) + ADP + phosphate ⇌ acetyl-CoA(4-) + ATP + bicarbonate  (intracellular)
   Genes: Spy49_1359c or Spy49_1360c or Spy49_1361c or Spy49_1363c

47. Octanoyl-[acyl-carrier protein]:malonyl-CoA C-acyltransferase(decarboxylating, oxoacyl- and enoyl-reducing) (MNXR1847_i), EC 1.3.1.9, 2.3.1.86
   H(+) + NADH(2-) + trans-Oct-2-enoyl-[acp] ⇌ NAD(+) + octanoyl-[acyl-carrier protein]  (intracellular)
   Genes: Spy49_1367c

48. Palmitate:CoA ligase (AMP-forming) (MNXR2003_i), EC 6.2.1.12, 6.2.1.3
   diphosphate(3-) + AMP + palmitoyl-CoA ⇌ palmitate + CoA + ATP  (intracellular)
   Genes: Spy49_0441 or MetaCyc_GC4Q_648_MONOMER